C5-Branched dibasic acid metabolism - Vibrio sp. VB16
KEGG pathway viv00660
Organism: Vibrio sp. VB16 (Prokaryotes > Bacteria > other Gammaproteobacteria > Vibrio)
The steps and any description are KEGG's general ones. This genome's genes are matched to them by orthology.
Only part of this genome's gene assignments is listed here.
Class: Metabolism > Carbohydrate metabolism

Reactions:
  (R)-2-Methylmalate <=> 2-Methylmaleate. (R)-2-Methylmalate <=> 2-Methylmaleate + H2O (R03896, EC 4.2.1.35). Catalysed by 3-isopropylmalate/(R)-2-methylmalate dehydratase small subunit: leuD (IUZ65_001800).
  2-Methylmaleate <=> D-erythro-3-Methylmalate. 2-Methylmaleate + H2O <=> D-erythro-3-Methylmalate (R03898, EC 4.2.1.35). Catalysed by 3-isopropylmalate/(R)-2-methylmalate dehydratase small subunit: leuD.
  D-erythro-3-Methylmalate <=> 2-Oxobutanoate. 2-Oxobutanoate + CO2 + NADH + H+ <=> D-erythro-3-Methylmalate + NAD+ (R00994, EC 1.1.1.85). Catalysed by 3-isopropylmalate dehydrogenase: leuB (IUZ65_001810).
  Pyruvate => (S)-2-Acetolactate. (S)-2-Acetolactate + CO2 <=> 2 Pyruvate (R00226, EC 2.2.1.6). Catalysed by acetolactate synthase I/III small subunit: ilvN (IUZ65_014605).
  Itaconate <=> Itaconyl-CoA. ATP + Itaconate + CoA <=> ADP + Orthophosphate + Itaconyl-CoA (R02404, EC 6.2.1.5). Catalysed by succinyl-CoA synthetase alpha subunit: sucD (IUZ65_004350); succinyl-CoA synthetase beta subunit: sucC (IUZ65_004345).
